59610.0 (lanl/friendlyNets): genome-scale metabolic model of Desulforamulus reducens
File 59610.0.xml in the GitHub repository lanl/friendlyNets.

The model has 1037 reactions, 1005 metabolites and 781 genes. Metabolites by compartment: cytosol 911, extracellular space 94.
The model file names no subsystems; reactions are grouped by the subsystem or pathway that their identifiers have in BiGG, VMH, KEGG or MetaCyc, so a group may be only a fragment of its pathway.

Subsystems (reactions, genes):
- Reactions with no subsystem: 195, 186
- Transport: 108, 127
- Exchange and demand reactions: 97, 0
- Purine metabolism: 55, 47
- Pyrimidine metabolism: 53, 35
- Porphyrin and chlorophyll metabolism: 37, 36
- Fatty acid biosynthesis: 24, 9
- Arginine and proline metabolism: 19, 20
- Fatty acid elongation: 18, 9
- Glycine, serine and threonine metabolism: 18, 31
- Phenylalanine, tyrosine and tryptophan biosynthesis: 18, 22
- Ubiquinone and other terpenoid-quinone biosynthesis: 16, 9
- Terpenoid backbone biosynthesis: 15, 10
- Cysteine and methionine metabolism: 14, 19
- Alanine, aspartate and glutamate metabolism: 13, 25
- Nicotinate and nicotinamide metabolism: 13, 12
- Lysine biosynthesis: 13, 8
- Pantothenate and CoA biosynthesis: 12, 10
- Glycolysis / Gluconeogenesis: 11, 24
- Folate biosynthesis: 10, 7
- Citrate cycle (TCA cycle): 10, 17
- Histidine metabolism: 10, 11
- Riboflavin metabolism: 10, 6
- One carbon pool by folate: 10, 9
- Valine, leucine and isoleucine biosynthesis: 10, 12
- Pentose phosphate pathway: 10, 9
- biotin biosynthesis I: 10, 4
- Fructose and mannose metabolism: 9, 11
- Amino sugar and nucleotide sugar metabolism: 9, 8
- Thiamine metabolism: 9, 8
- Fatty Acid Degradation: 9, 11
- Peptidoglycan biosynthesis: 8, 8
- Nitrogen metabolism: 8, 10
- Valine, leucine and isoleucine degradation: 8, 8
- Starch and sucrose metabolism: 6, 6
- Biotin metabolism: 6, 1
- molybdenum cofactor biosynthesis: 6, 8
- Streptomycin biosynthesis: 5, 6
- Glycerophospholipid metabolism: 5, 6
- Lysine degradation: 4, 3
- superpathway of chorismate metabolism: 4, 3
- Methane metabolism: 4, 5
- Phenylalanine metabolism: 4, 16
- Vitamin B6 metabolism: 4, 6
- Pyruvate metabolism: 4, 8
- Propanoate metabolism: 4, 11
- Glyoxylate and dicarboxylate metabolism: 3, 11
- Sulfur metabolism: 3, 5
- Carbon fixation in photosynthetic organisms: 3, 3
- Tryptophan metabolism: 3, 3
- D-Glutamine and D-glutamate metabolism: 3, 3
- ubiquinol-8 biosynthesis (eukaryotic): 3, 0
- L-methionine biosynthesis I: 3, 0
- Benzoate degradation: 2, 6
- Pentose and glucuronate interconversions: 2, 2
- glycerol-3-phosphate to cytochrome bo oxidase electron transfer: 2, 3
- L-carnitine degradation I: 2, 2
- Galactose metabolism: 2, 4
- C5-Branched dibasic acid metabolism: 2, 3
- ATP biosynthesis: 2, 10
- adenosylcobalamin biosynthesis II (aerobic): 2, 1
- D-Alanine metabolism: 2, 2
- aerobic respiration I (cytochrome c): 2, 5
- Glycerolipid metabolism: 2, 6
- beta-Alanine metabolism: 2, 4
- long-chain fatty acid activation: 2, 1
- thiazole biosynthesis II (aerobic bacteria): 2, 2
- bis(guanylyl molybdenum cofactor) biosynthesis: 2, 1
- (aminomethyl)phosphonate degradation: 1, 1
- Taurine and hypotaurine metabolism: 1, 1
- poly(ribitol phosphate) wall teichoic acid biosynthesis I (B. subtilis): 1, 1
- L-lysine biosynthesis I: 1, 1
- glycerol degradation I: 1, 1
- Aminobenzoate degradation: 1, 2
- superoxide radicals degradation: 1, 2
- Aminoacyl-tRNA biosynthesis: 1, 1
- rubber biosynthesis: 1, 2
- glycerol degradation V: 1, 1
- Glutathione metabolism: 1, 3
- Butanoate metabolism: 1, 1
- ophiobolin F biosynthesis: 1, 2
- enterobacterial common antigen biosynthesis: 1, 1
- Selenocompound metabolism: 1, 1
- pyruvate to cytochrome bo oxidase electron transfer: 1, 1
- Carbon fixation pathways in prokaryotes: 1, 1
- Styrene degradation: 1, 2
- Lipopolysaccharide biosynthesis: 1, 1
- 9-decynoate biosynthesis: 1, 1
- sedoheptulose bisphosphate bypass: 1, 2
- thiamine diphosphate biosynthesis I (E. coli): 1, 2
- cytidylyl molybdenum cofactor biosynthesis: 1, 1
- prenylated FMNH2 biosynthesis: 1, 1
- thiazole biosynthesis I (facultative anaerobic bacteria): 1, 1
- guanylyl molybdenum cofactor biosynthesis: 1, 1
- reductive acetyl coenzyme A pathway I (homoacetogenic bacteria): 1, 1
- pyruvate fermentation to acetate and lactate I: 1, 3
- S-methyl-5'-thioadenosine degradation III: 1, 1
- bis(tungstenpterin) cofactor biosynthesis: 1, 4
- methylerythritol phosphate pathway I: 1, 1
- UDP-N-acetyl-beta-L-fucosamine biosynthesis: 1, 1
- superpathway of menaquinol-8 biosynthesis II: 1, 1
- lipoate biosynthesis and incorporation III (Bacillus): 1, 1
- glycogen degradation I: 1, 2
- L-lysine degradation VII: 1, 0
- trehalose biosynthesis I: 1, 0
- mixed acid fermentation: 1, 0
- assimilatory sulfate reduction II: 1, 0
- superpathway of phospholipid biosynthesis I (bacteria): 1, 0
- superpathway of phospholipid biosynthesis II (plants): 1, 0

Biomass reaction biomass: 0.00719528 Mn2+ + 0.00309563 glycerol teichoic acid (n=45), linked, unsubstituted + 0.0251172 Phosphatidylglycerol dioctadecanoyl + 0.00309563 Stearoyllipoteichoic acid (n=24), linked, glucose substituted + 0.00719528 Heme + 0.0251172 Stearoylcardiolipin (B. subtilis) + 0.00309563 glycerol teichoic acid (n=45), linked, D-ala substituted + 0.00309563 tcam + 0.00719528 Ca2+ + 0.00719528 GSH + 0.00309563 Stearoyllipoteichoic acid (n=24), linked, D-alanine substituted + 0.00309563 glycerol teichoic acid (n=45), linked, glucose substituted + 0.0116907 dGTP + 0.00719528 S-Adenosyl-L-methionine + 0.409331 Glycine + 0.176189 L-Phenylalanine + RNA transcription + Protein biosynthesis + 0.00719528 Siroheme + 0.161028 L-Proline + 0.00719528 Calomide + 0.00719528 Tetrahydrofolate + 0.00719528 FAD + 0.0544956 L-Tryptophan + 0.0151845 TTP + 0.0424026 GTP + 0.11104 L-Tyrosine + 0.186842 L-Threonine + 0.00309563 Stearoyllipoteichoic acid (n=24), linked, unsubstituted + 0.267561 L-Alanine + 0.00719528 Sulfate + 0.0261242 CTP + 0.261005 L-Glutamine + 0.0251172 phosphatidylethanolamine dioctadecanoyl + 41.2914 ATP + 0.00719528 NADP + 0.056954 L-Cysteine + 0.00719528 Fe2+ + 0.00719528 BIOT + 0.193398 L-Arginine + 0.00719528 Putrescine + 0.34746 L-Leucine + 0.00719528 UDP-N-acetylglucosamine + 0.00719528 CoA + 0.00719528 ACP + 0.00719528 Spermidine + 0.00309563 Stearoyllipoteichoic acid (n=24), linked, N-acetyl-D-glucosamine + 0.148326 L-Aspartate + 0.00719528 TPP + 0.00719528 Mg + 0.00309563 Bactoprenyl diphosphate + 0.00719528 NAD + DNA replication + 0.261005 L-Glutamate + 0.00309563 Peptidoglycan polymer (n subunits) + 0.0151845 dATP + 0.00719528 FMN + 0.00719528 K+ + 0.216753 L-Serine + 0.00719528 Zn2+ + 0.00719528 Menaquinone 8 + 0.307716 L-Valine + 0.148326 L-Asparagine + 41.257 H+ + 0.0819482 L-Histidine + 0.113498 L-Methionine + 0.00719528 Cl- + 0.0116907 dCTP + 0.00719528 Riboflavin + 0.270429 L-Isoleucine + 0.0282247 UTP + 0.00719528 5-Methyltetrahydrofolate + 0.00719528 fe3 + 0.323695 L-Lysine + 0.00719528 10-Formyltetrahydrofolate + 0.00719528 Ubiquinone-8 + 0.00719528 Co2+ + 0.00719528 Cu2+ + 0.00719528 Pyridoxal phosphate + 0.00719528 2-Demethylmenaquinone 8 => Biomass + 0.00719528 Cobinamide + 41.2498 Phosphate + 0.00719528 apo-ACP + 0.00719528 Dimethylbenzimidazole + 41.257 ADP + 0.0123825 Peptidoglycan polymer (n-1 subunits) + 45.354 H2O + 0.184897 PPi